One subsystem of AGORA2 Escherichia coli O104 H4 str 2009EL 2071, a genome-scale metabolic model of Escherichia coli O104 H4 str 2009EL 2071, version 2.01: 25 reactions and 29 genes.

reaction | equation | compartment | EC | gene rule | PMID
Amylomaltase (maltotriose) | Maltose + maltotriose -> D-glucose + Maltotetraose | cytosol | 2.4.1.25 | O3O_RS01990 | -
beta-glucosidase (methyl-alpha-D-glucoside) | H2O + alpha-Methyl-D-glucoside <-> D-glucose + methanol | cytosol | 3.2.1.21 | WP_000871517.1 | -
beta-glucosidase | H2O + beta-Methylglucoside <-> D-glucose + methanol | cytosol | 3.2.1.21 | WP_000871517.1 | -
Maltose phosphorylase | Maltose + phosphate <-> beta D-Glucose 1-phosphate + D-glucose | cytosol | 2.4.1.8 | O3O_RS14225 and O3O_RS14225 | -
alpha,alpha-Trehalose:orthophosphate beta-D-glucosyltransferase | phosphate + Trehalose <-> beta D-Glucose 1-phosphate + D-glucose | cytosol | 2.4.1.64 | O3O_RS14225 and O3O_RS14225 | -
Sucrose:sucrose 1F-beta-D-fructosyltransferase | 2 Sucrose <-> 1F-beta-D-Fructosylsucrose + D-glucose | cytosol | - | O3O_RS17715 or WP_001297200.1 | -
Amylomaltase (maltotetraose) | Maltose + Maltotetraose -> D-glucose + maltopentaose | cytosol | 2.4.1.25 | O3O_RS01990 | -
Amylomaltase (maltopentaose) | Maltose + maltopentaose -> D-glucose + Maltohexaose | cytosol | 2.4.1.25 | O3O_RS01990 | -
Amylomaltase (maltohexaose) | Maltose + Maltohexaose -> D-glucose + maltoheptaose | cytosol | 2.4.1.25 | O3O_RS01990 | -
Maltodextrin phosphorylase (maltoheptaose) | maltoheptaose + phosphate <-> D-Glucose 1-phosphate + Maltohexaose | cytosol | 2.4.1.1 | O3O_RS01985 or WP_000081909.1 | -
3 phospho D glyceroyl phosphate alpha D glucose 1 phosphate 6 phosphotransferase | 3-Phospho-D-glyceroyl phosphate + D-Glucose 1-phosphate <-> 3-Phospho-D-glycerate + Alpha-D-Glucose 1,6-bisphosphate | cytosol | - | O3O_RS25700 | -
Maltodextrin phosphorylase (maltopentaose) | maltopentaose + phosphate <-> D-Glucose 1-phosphate + Maltotetraose | cytosol | 2.4.1.1 | WP_000081909.1 or O3O_RS01985 | -
Maltodextrin phosphorylase (maltohexaose) | Maltohexaose + phosphate <-> D-Glucose 1-phosphate + maltopentaose | cytosol | 2.4.1.1 | WP_000081909.1 or O3O_RS01985 | -
1,4-beta-D-Glucan glucohydrolase | cellobiose + H2O -> 2 D-glucose | cytosol | 3.2.1.21 | WP_000871517.1 | -
beta-glucoside kinase, cellobiose kinase | ATP + cellobiose -> 6-Phospho-beta-D-glucosyl-(1,4)-D-glucose + ADP + H+ | cytosol | - | WP_001116554.1 or O3O_RS15935 | -
glycogen synthase (ADPGlc) | ADP alpha-D-glucoside(2-) -> ADP + Glycogen + H+ | cytosol | 2.4.1.21 | O3O_RS01915 | -
glycogen phosphorylase | Glycogen + phosphate -> D-Glucose 1-phosphate | cytosol | - | (WP_000081909.1 or O3O_RS01985) or (O3O_RS01920 or WP_000993449.1) | -
Alpha-Glucosidase | H2O + Maltose -> 2 D-glucose | cytosol | 3.2.1.20 | WP_000695479.1 or O3O_RS20670 or (WP_000649004.1 or O3O_RS19105) | -
maltose-6-phosphate hydrolase | H2O + Maltose 6-phosphate -> D-Glucose 6-phosphate + D-glucose | cytosol | 3.2.1.122 | - | -
alpha,alpha-trehalose-phosphate synthase (UDP-forming) | D-Glucose 6-phosphate + UDPglucose -> H+ + alpha,alpha-Trehalose 6-phosphate + UDP | cytosol | 2.4.1.15 | O3O_RS10510 | -
trehalose-6-phosphate hydrolase | H2O + alpha,alpha-Trehalose 6-phosphate -> D-Glucose 6-phosphate + D-glucose | cytosol | 3.2.1.93 | O3O_RS23690 | -
trehalose-phosphatase | H2O + alpha,alpha-Trehalose 6-phosphate -> phosphate + Trehalose | cytosol | 3.1.3.12 | O3O_RS10505 | -
Alpha, Alpha-Trehalase | H2O + Trehalose -> 2 D-glucose | cytosol | 3.2.1.28 | (WP_000934203.1 or WP_000841714.1 or O3O_RS15220) or O3O_RS01280 or (O3O_RS12605 or WP_000945924.1) | -
maltose O-acetyltransferase | Acetyl-CoA + Maltose <-> Acetyl-maltose + CoA | cytosol | 2.3.1.79 | O3O_RS20370 or WP_000102564.1 | -
UDPglucose Pyrophosphohydrolase | H2O + UDPglucose -> D-Glucose 1-phosphate + 2 H+ + UMP | cytosol | 3.6.1.45, 3.6.1.8, 3.6.1.9 | O3O_RS20260 | -

Subsystem: Starch and sucrose metabolism